Bile acid synthesis in Homo sapiens
Subsystem of reconB (resendislab/Modeling_Heterogeneity_Cancer_Metabolism_MICOM), a genome-scale metabolic model of Homo sapiens. It holds 7 reactions and 7 genes.

1. RE2649, EC 3.1.2.2
   H2O + propionyl-CoA(4-) ⇌ H+ + coenzyme A(4-) + propionate  (cytoplasm)
   Genes: ACOT1 [HGNC:33128] or ACOT6 [HGNC:33159] or BAAT [HGNC:932]
   Evidence: PMID 11013297

2. 5-beta-cholestane-3-alpha,7-alpha,12-alpha-triol 27-hydroxylase, EC 1.14.13.15
   NADPH(4-) + dioxygen + 3alpha,7alpha,12alpha-trihydroxy-5beta-cholestan-26-al → H2O + NADP(3-) + 3alpha,7alpha,12alpha-trihydroxy-5beta-cholestan-26-oic acid  (mitochondrion)
   Genes: CYP27A1 [HGNC:2605]
   Note: from uniprot NJ

3. RE1807
   H2O + NADP(3-) + 3alpha,7alpha-dihydroxy-5beta-cholestan-26-al ⇌ 2 H+ + NADPH(4-) + 3alpha,7alpha-dihydroxy-5beta-cholestan-26-oic acid  (mitochondrion)
   Genes: CYP27A1 [HGNC:2605]
   Evidence: PMID 9660774

4. 5-beta-cytochrome P450, family 27, subfamily A, polypeptide 1, EC 1.14.13.15
   H+ + NADPH(4-) + dioxygen + 5beta-cholestane-3alpha,7alpha,26-triol → 2 H2O + NADP(3-) + 3alpha,7alpha-dihydroxy-5beta-cholestan-26-al  (mitochondrion)
   Genes: CYP27A1 [HGNC:2605]
   Note: from uniprot NJ

5. Cytochrome P450 27, EC 1.14.13.15
   NADPH(4-) + dioxygen + 3alpha,7alpha-dihydroxy-5beta-cholestan-26-al → H2O + NADP(3-) + 3alpha,7alpha-dihydroxy-5beta-cholestan-26-oic acid  (mitochondrion)
   Genes: CYP27A1 [HGNC:2605]
   Note: from uniprot NJ

6. RE1804
   NAD(1-) + 5beta-cholestane-3alpha,7alpha,26-triol ⇌ H+ + NADH(2-) + 3alpha,7alpha-dihydroxy-5beta-cholestan-26-al  (mitochondrion)
   Genes: CYP27A1 [HGNC:2605]
   Evidence: PMID 9660774

7. RE3346, EC 1.2.1.3
   2 H+ + NADH(2-) + 3alpha,7alpha,12alpha-trihydroxy-5beta-cholestan-26-oic acid → H2O + NAD(1-) + 3alpha,7alpha,12alpha-trihydroxy-5beta-cholestan-26-al  (mitochondrion)
   Genes: ALDH2 [HGNC:404] or ALDH1B1 [HGNC:407] or ALDH7A1 [HGNC:877]
   Evidence: PMID 1591235

Genes: CYP27A1, ACOT1, ACOT6, BAAT, ALDH2, ALDH1B1, ALDH7A1